One subsystem of Path2Models BMID000000142358, a genome-scale metabolic model of Desulfocapsa sulfexigens (strain DSM 10523 / SB164P1): 8 reactions and 14 genes.
The model assigns no subsystems; reactions are grouped by the KEGG pathway of their KEGG reaction, so a group may be only a fragment of its pathway. Arrows are two-way because the pipeline did not curate directions.

1. R07765, EC 1.3.1.93
   H(+) + NADH(2-) + (2E)-Octadecenoyl-[acp] <=> Octadecanoyl-[acyl-carrier protein] + NAD(+)  (intracellular)
   Genes: UWK_00873
   KEGG R07765

2. R07764, EC 4.2.1.134
   H2O + (2E)-Octadecenoyl-[acp] <=> 3-Hydroxyoctadecanoyl-[acp]  (intracellular)
   Genes: UWK_02978 or UWK_03507
   KEGG R07764

3. R07763, EC 1.1.1.100
   H(+) + 3-Oxostearoyl-[acp] + NADPH <=> 3-Hydroxyoctadecanoyl-[acp] + NADP(+)  (intracellular)
   Genes: UWK_00132 or UWK_02323 or UWK_02569 or UWK_02977
   KEGG R07763

4. R07759, EC 1.1.1.-, 1.1.1.211, 1.1.1.330
   H(+) + 3-oxooctadecanoyl-CoA(4-) + NADPH <=> 3-hydroxyoctadecanoyl-CoA(4-) + NADP(+)  (intracellular)
   Genes: UWK_00132 or UWK_02323 or UWK_02569 or UWK_02977
   KEGG R07759

5. R07762, EC 2.3.1.179, 2.3.1.199, 2.3.1.41
   CO(2) + 3-Oxostearoyl-[acp] + holo-[acyl-carrier protein] <=> carboxyacetyl-[acyl-carrier protein] + palmitoyl-[acyl-carrier protein]  (intracellular)
   Genes: UWK_00122 or UWK_02571 or UWK_02973
   KEGG R07762

6. Palmitoyl-CoA hydrolase, EC 3.1.2.2, 3.1.2.22
   H2O + palmitoyl-CoA <=> H(+) + palmitate + CoA  (intracellular)
   Genes: UWK_02191 or UWK_00352 or UWK_01050 or UWK_01840
   KEGG R01274

7. Oleoyl-CoA hydrolase, EC 3.1.2.-, 3.1.2.2, 3.1.2.20
   H2O + oleoyl-CoA(4-) <=> H(+) + CoA + oleate  (intracellular)
   Genes: UWK_00352
   KEGG R08176

8. Stearoyl-CoA hydrolase, EC 3.1.2.2, 3.1.2.20
   H2O + stearoyl-CoA(4-) <=> H(+) + CoA + stearate  (intracellular)
   Genes: UWK_00352
   KEGG R08174

Subsystem: Biosynthesis of unsaturated fatty acids